sco_target_model_sco_complete (kaist-sbml/gem): Actinorhodin Biosynthesis
Organism: Streptomyces coelicolor A3(2)
17 reactions and 28 genes.

1. Malonyl-CoA-ACP transacylase (actinorhodin ACP) (ACTS1)
   acyl carrier protein (specific to actinorhodin PKS) + Malonyl-CoA <-> Coenzyme A + Malonyl-[acyl-carrier protein] (specific to actinorhodin PKS)  (cytoplasm)
   Genes: SCO5089

2. polyketide chain elongation 1 (ACTS2)
   Acetyl-CoA + H+ + Malonyl-[acyl-carrier protein] (specific to actinorhodin PKS) -> CO2 + Coenzyme A + Acetoacetyl-ACP (specific to actinorhodin PKS)  (cytoplasm)
   Genes: SCO2390 and SCO5886 and SCO5088 and SCO5087 and SCO3248 and SCO5317 and SCO5318 and SCO1266 and SCO0548 and SCO5088 and SCO5087 and SCO5317 and SCO5318 and SCO1266

3. polyketide chain elongation 2 (ACTS3)
   H+ + Acetoacetyl-ACP (specific to actinorhodin PKS) + Malonyl-CoA -> CO2 + Coenzyme A + 3,5-Dioxo-hexanoyl-[acp]  (cytoplasm)
   Genes: SCO2390 and SCO5886 and SCO5088 and SCO5087 and SCO3248 and SCO5317 and SCO5318 and SCO1266 and SCO0548 and SCO5088 and SCO5087 and SCO5317 and SCO5318 and SCO1266

4. polyketide chain elongation 3 (ACTS4)
   H+ + 3,5-Dioxo-hexanoyl-[acp] + Malonyl-CoA -> CO2 + 3,5,7-Trioxo-octanoyl-[acp] + Coenzyme A  (cytoplasm)
   Genes: SCO2390 and SCO5886 and SCO5088 and SCO5087 and SCO3248 and SCO5317 and SCO5318 and SCO1266 and SCO0548 and SCO5088 and SCO5087 and SCO5317 and SCO5318 and SCO1266

5. polyketide chain elongation 4 (ACTS5)
   H+ + 3,5,7-Trioxo-octanoyl-[acp] + Malonyl-CoA -> CO2 + 3,5,7,9-Tetraoxo-decanoyl-[acp] + Coenzyme A  (cytoplasm)
   Genes: SCO2390 and SCO5886 and SCO5088 and SCO5087 and SCO3248 and SCO5317 and SCO5318 and SCO1266 and SCO0548 and SCO5088 and SCO5087 and SCO5317 and SCO5318 and SCO1266

6. polyketide chain elongation 5 (ACTS6)
   H+ + 3,5,7,9-Tetraoxo-decanoyl-[acp] + Malonyl-CoA -> CO2 + 3,5,7,9,11-Pentaoxo-dodecanoyl-[acp] + Coenzyme A  (cytoplasm)
   Genes: SCO2390 and SCO5886 and SCO5088 and SCO5087 and SCO3248 and SCO5317 and SCO5318 and SCO1266 and SCO0548 and SCO5088 and SCO5087 and SCO5317 and SCO5318 and SCO1266

7. polyketide chain elongation 6 (ACTS7)
   3,5,7,9,11-Pentaoxo-dodecanoyl-[acp] + H+ + Malonyl-CoA -> CO2 + 3,5,7,9,11,13-Hexaoxo-tetradecanoyl-[acp] + Coenzyme A  (cytoplasm)
   Genes: SCO2390 and SCO5886 and SCO5088 and SCO5087 and SCO3248 and SCO5317 and SCO5318 and SCO1266 and SCO0548 and SCO5088 and SCO5087 and SCO5317 and SCO5318 and SCO1266

8. polyketide chain elongation 7 (ACTS8)
   H+ + 3,5,7,9,11,13-Hexaoxo-tetradecanoyl-[acp] + Malonyl-CoA -> 3,5,7,9,11,13,15-Heptaoxo-hexadecanoyl-[acp] + CO2 + Coenzyme A  (cytoplasm)
   Genes: SCO2390 and SCO5886 and SCO5088 and SCO5087 and SCO3248 and SCO5317 and SCO5318 and SCO1266 and SCO0548 and SCO5088 and SCO5087 and SCO5317 and SCO5318 and SCO1266

9. actI cyclase (ACTS9)
   3,5,7,9,11,13,15-Heptaoxo-hexadecanoyl-[acp] -> 7,9,12-Octaketide intermediate 1-[acp]  (cytoplasm)
   Genes: SCO2390 and SCO5886 and SCO5088 and SCO5087 and SCO3248 and SCO5317 and SCO5318 and SCO1266 and SCO0548 and SCO5088 and SCO5087 and SCO5317 and SCO5318 and SCO1266

10. actIII ketoacyl reductase (ACTS10)
   7,9,12-Octaketide intermediate 1-[acp] + H+ + Nicotinamide adenine dinucleotide phosphate - reduced -> Nicotinamide adenine dinucleotide phosphate + 7,9,12-Octaketide intermediate 2-[acp]  (cytoplasm)
   Genes: SCO5086 or SCO1611 or SCO7363 or SCO1346 or SCO1815 or SCO1681

11. actVII aromatase (ACTS11)
   7,9,12-Octaketide intermediate 2-[acp] -> 7,9,12-Octaketide intermediate 3-[acp] + 2 H2O  (cytoplasm)
   Genes: SCO5090

12. actIV cyclase (ACTS12)
   7,9,12-Octaketide intermediate 3-[acp] -> H2O + Octaketide bicyclic intermediate-[acp]  (cytoplasm)
   Genes: SCO5091

13. hydroxylacyl-CoA dehydrogenase (ACTS13)
   Octaketide bicyclic intermediate-[acp] + H+ + Nicotinamide adenine dinucleotide phosphate - reduced -> Octaketide tricyclic intermediate-[acp] ((S)-Hemiketal) + Nicotinamide adenine dinucleotide phosphate  (cytoplasm)
   Genes: SCO5072 or SCO6297

14. actVI dehydratase (ACTS14)
   Octaketide tricyclic intermediate-[acp] ((S)-Hemiketal) -> 4-Dihydro-9-hydroxy-1-methyl-10-oxo-3-H-naphtho[2,3-c]pyran-3-acetic acid-[acp] + H2O  (cytoplasm)
   Genes: SCO5071 or SCO5074

15. actVI oxidoreductase (ACTS15)
   Nicotinamide adenine dinucleotide phosphate - reduced + H+ + 4-Dihydro-9-hydroxy-1-methyl-10-oxo-3-H-naphtho[2,3-c]pyran-3-acetic acid-[acp] -> Nicotinamide adenine dinucleotide phosphate + 6-Deoxydihydrokalafungin-[acp]  (cytoplasm)
   Genes: SCO5023 or SCO4521 or SCO4547

16. actVA-5/actVB monooxygenase (ACTS16)
   O2 + 6-Deoxydihydrokalafungin-[acp] -> Dihydrokalafungin-[acp] + H2O  (cytoplasm)
   Genes: (SCO5080 and SCO5092) or SCO5081

17. actVA-5/actVB monooxygenase 2 (ACTS17)
   Dihydrokalafungin-[acp] + Nicotinamide adenine dinucleotide - reduced + H+ + O2 -> Nicotinamide adenine dinucleotide + H2O + Hydroxylated dihydrokalafungin-[acp]  (cytoplasm)
   Genes: SCO5080 and SCO5092